One subsystem of Prokaryote_Universal (emmamglass/reconstructor), a genome-scale metabolic model of an organism or community that the file does not name: 8 reactions.
The model file names no subsystems; reactions are grouped by the subsystem or pathway that their identifiers have in BiGG, VMH, KEGG or MetaCyc, so a group may be only a fragment of its pathway.

- ATP + L-Serine <=> ADP + H+ + phosphoserine in the cytosol. rxn43399_c (EC 2.7.1.bm), no gene assigned.
- L-Glutamate + phosphoserine => Phosphate + H+ + (2S)-2-{[(2S)-2-amino-2-carboxylatoethyl]azaniumyl}pentanedioate in the cytosol. rxn46252_c (EC 2.5.1.140), no gene assigned.
- H2O + NAD + (2S)-2-{[(2S)-2-amino-2-carboxylatoethyl]azaniumyl}pentanedioate <=> NADH + 2-Oxoglutarate + H+ + L-2,3-Diaminopropionate in the cytosol. rxn42356_c (EC 1.5.1.51), no gene assigned.
- Carbamoylphosphate + L-2,3-Diaminopropionate <=> Phosphate + Albizziin in the cytosol. rxn43583_c, no gene assigned.
- NAD + D-Glyceryl-ACP <=> NADH + H+ + 2-hydroxy-3-oxopropanoyl-ACP in the cytosol. rxn45307_c, no gene assigned.
- H2O + FAD + 2-hydroxy-3-oxopropanoyl-ACP <=> H+ + FADH2 + a (2R)-2-hydroxymalonyl-[acp] in the cytosol. rxn41821_c (EC 1.2.98.-), no gene assigned.
- NADPH + O2 + L-Methionine + L-Leucine + proto-zwittermicin A-L-alaninyl-[PKS] <=> 2 H2O + NADP + Polyketide-ACP-Proteins + proto-zwittermicin A + pyruvoyl-L-leucyl-L-methionine in the cytosol. rxn47275_c, no gene assigned.
- H2O + proto-zwittermicin A <=> Zwittermicin A + CPD-18252 in the cytosol. rxn40739_c, no gene assigned.

Subsystem: zwittermicin A biosynthesis